Nicotinate and nicotinamide metabolism in an organism or community that the file does not name
Subsystem of bin50_IDBA_re-assembly_contigs.fa_assembly.RAST.mdl (vicru93/Community-scale-metabolic-modelling-in-AD), a genome-scale metabolic model of an organism or community that the file does not name. It holds 14 reactions and 31 genes.
The model file names no subsystems; reactions are grouped by the subsystem or pathway that their identifiers have in BiGG, VMH, KEGG or MetaCyc, so a group may be only a fragment of its pathway.

1. Deamido-NAD+:L-glutamine amido-ligase (AMP-forming) (rxn00190_c0), EC 6.3.5.1
   H2O + ATP + L-Glutamine + Deamido-NAD -> NAD + PPi + AMP + L-Glutamate + 2 H+  (cytosol)
   Genes: bin50_IDBA_re-assembly_contigs.fa_assembly.RAST.CDS.821

2. NAD+ phosphohydrolase (rxn00076_c0), EC 3.6.1.22, 3.6.1.9
   H2O + NAD -> AMP + 2 H+ + Nicotinamide ribonucleotide  (cytosol)
   Genes: (bin50_IDBA_re-assembly_contigs.fa_assembly.RAST.CDS.241 and bin50_IDBA_re-assembly_contigs.fa_assembly.RAST.CDS.241_mRNA) or (bin50_IDBA_re-assembly_contigs.fa_assembly.RAST.CDS.1247_mRNA and bin50_IDBA_re-assembly_contigs.fa_assembly.RAST.CDS.1247)

3. Nicotinamide ribonucleotide phosphohydrolase (rxn01670_c0), EC 3.1.3.5
   H2O + Nicotinamide ribonucleotide -> Phosphate + N-Ribosylnicotinamide  (cytosol)
   Genes: bin50_IDBA_re-assembly_contigs.fa_assembly.RAST.CDS.452 and bin50_IDBA_re-assembly_contigs.fa_assembly.RAST.CDS.794 and bin50_IDBA_re-assembly_contigs.fa_assembly.RAST.CDS.463 and bin50_IDBA_re-assembly_contigs.fa_assembly.RAST.CDS.452_mRNA and bin50_IDBA_re-assembly_contigs.fa_assembly.RAST.CDS.794_mRNA and bin50_IDBA_re-assembly_contigs.fa_assembly.RAST.CDS.463_mRNA

4. N-Ribosylnicotinamide:orthophosphate ribosyltransferase (rxn01646_c0), EC 2.4.2.1
   Phosphate + N-Ribosylnicotinamide <-> H+ + Nicotinamide + Ribose 1-phosphate  (cytosol)
   Genes: bin50_IDBA_re-assembly_contigs.fa_assembly.RAST.CDS.546_mRNA and bin50_IDBA_re-assembly_contigs.fa_assembly.RAST.CDS.1903_mRNA and bin50_IDBA_re-assembly_contigs.fa_assembly.RAST.CDS.1903 and bin50_IDBA_re-assembly_contigs.fa_assembly.RAST.CDS.546

5. Nicotinate D-ribonucleoside:orthophosphate ribosyltransferase (rxn01647_c0), EC 2.4.2.1
   Phosphate + Nicotinate D-ribonucleoside <-> H+ + Niacin + Ribose 1-phosphate  (cytosol)
   Genes: bin50_IDBA_re-assembly_contigs.fa_assembly.RAST.CDS.546_mRNA and bin50_IDBA_re-assembly_contigs.fa_assembly.RAST.CDS.1903_mRNA and bin50_IDBA_re-assembly_contigs.fa_assembly.RAST.CDS.1903 and bin50_IDBA_re-assembly_contigs.fa_assembly.RAST.CDS.546

6. nicotinic acid mononucleotide pyrophosphorylase (rxn08981_c0), EC 6.3.4.21, 2.4.2.11
   H2O + ATP + PRPP + Niacin -> ADP + Phosphate + PPi + H+ + Nicotinate ribonucleotide  (cytosol)
   Genes: bin50_IDBA_re-assembly_contigs.fa_assembly.RAST.CDS.842 and bin50_IDBA_re-assembly_contigs.fa_assembly.RAST.CDS.842_mRNA

7. Nicotinate D-ribonucleotide phosphohydrolase (rxn02400_c0), EC 3.1.3.5
   H2O + Nicotinate ribonucleotide -> Phosphate + Nicotinate D-ribonucleoside  (cytosol)
   Genes: (bin50_IDBA_re-assembly_contigs.fa_assembly.RAST.CDS.452 and bin50_IDBA_re-assembly_contigs.fa_assembly.RAST.CDS.794 and bin50_IDBA_re-assembly_contigs.fa_assembly.RAST.CDS.463 and bin50_IDBA_re-assembly_contigs.fa_assembly.RAST.CDS.452_mRNA and bin50_IDBA_re-assembly_contigs.fa_assembly.RAST.CDS.794_mRNA and bin50_IDBA_re-assembly_contigs.fa_assembly.RAST.CDS.463_mRNA) or (bin50_IDBA_re-assembly_contigs.fa_assembly.RAST.CDS.1790_mRNA and bin50_IDBA_re-assembly_contigs.fa_assembly.RAST.CDS.1790)

8. Nicotinamide-D-ribonucleotide amidohydrolase (rxn01669_c0), EC 3.5.1.42
   H2O + Nicotinamide ribonucleotide <-> NH3 + Nicotinate ribonucleotide  (cytosol)
   Genes: bin50_IDBA_re-assembly_contigs.fa_assembly.RAST.CDS.1799_mRNA and bin50_IDBA_re-assembly_contigs.fa_assembly.RAST.CDS.1799

9. Nicotinate D-ribonucleotide:diphosphate phosphoribosyltransferase (rxn01265_c0), EC 2.4.2.11
   PPi + Nicotinate ribonucleotide <-> PRPP + Niacin  (cytosol)
   Genes: bin50_IDBA_re-assembly_contigs.fa_assembly.RAST.CDS.842 or (bin50_IDBA_re-assembly_contigs.fa_assembly.RAST.CDS.842 and bin50_IDBA_re-assembly_contigs.fa_assembly.RAST.CDS.842_mRNA)

10. Nicotinate-nucleotide:pyrophosphate phosphoribosyltransferase (carboxylating) (rxn02402_c0), EC 2.4.2.19
   H+ + PRPP + Quinolinate -> CO2 + PPi + Nicotinate ribonucleotide  (cytosol)
   Genes: bin50_IDBA_re-assembly_contigs.fa_assembly.RAST.CDS.179 and bin50_IDBA_re-assembly_contigs.fa_assembly.RAST.CDS.179_mRNA

11. NADPH:NAD+ oxidoreductase (B-specific) (rxn00083_c0), EC 1.6.1.1, 1.6.1.2, 1.6.1.3
   NAD + NADPH -> NADH + NADP  (cytosol)
   Genes: bin50_IDBA_re-assembly_contigs.fa_assembly.RAST.CDS.1627 and bin50_IDBA_re-assembly_contigs.fa_assembly.RAST.CDS.1627_mRNA

12. ATP:NAD+ 2'-phosphotransferase (rxn00077_c0), EC 2.7.1.23
   ATP + NAD <-> NADP + ADP + H+  (cytosol)
   Genes: bin50_IDBA_re-assembly_contigs.fa_assembly.RAST.CDS.748 and bin50_IDBA_re-assembly_contigs.fa_assembly.RAST.CDS.1847 and bin50_IDBA_re-assembly_contigs.fa_assembly.RAST.CDS.1847_mRNA and bin50_IDBA_re-assembly_contigs.fa_assembly.RAST.CDS.748_mRNA

13. L-aspartate:oxygen oxidoreductase (rxn00338_c0), EC 1.4.3.16
   O2 + L-Aspartate -> H2O2 + H+ + Iminoaspartate  (cytosol)
   Genes: bin50_IDBA_re-assembly_contigs.fa_assembly.RAST.CDS.183_mRNA and bin50_IDBA_re-assembly_contigs.fa_assembly.RAST.CDS.183

14. deamido-NAD+:ammonia ligase (AMP-forming) (rxn00138_c0), EC 6.3.5.1, 6.3.1.5
   ATP + NH3 + Deamido-NAD -> NAD + PPi + AMP + 2 H+  (cytosol)
   Genes: bin50_IDBA_re-assembly_contigs.fa_assembly.RAST.CDS.821